Cardiolipin Biosynthesis CL(i-12:0/a-13:0/a-15:0/i-20:0)[rac] (PW420247)

Organism: Mus musculus
Category: Metabolic
Propagated by homology from PW362392

Summary
Cardiolipin (CL) is an important component of the inner mitochondrial membrane where it constitutes about 20% of the total lipid composition. It is essential for the optimal function of numerous enzymes that are involved in mitochondrial energy metabolism (Wikipedia). Cardiolipin biosynthesis occurs mainly in the mitochondria, but there also exists an alternative synthesis route for CDP-diacylglycerol that takes place in the endoplasmic reticulum. This second route may supplement this pathway. All membrane-localized enzymes are coloured dark green in the image. First, dihydroxyacetone phosphate (or glycerone phosphate) from glycolysis is used by the cytosolic enzyme glycerol-3-phosphate dehydrogenase [NAD(+)] to synthesize sn-glycerol 3-phosphate. Second, the mitochondrial outer membrane enzyme glycerol-3-phosphate acyltransferase esterifies an acyl-group to the sn-1 position of sn-glycerol 3-phosphate to form 1-acyl-sn-glycerol 3-phosphate (lysophosphatidic acid or LPA). Third, the enzyme 1-acyl-sn-glycerol-3-phosphate acyltransferase converts LPA into phosphatidic acid (PA or 1,2-diacyl-sn-glycerol 3-phosphate) by esterifying an acyl-group to the sn-2 position of the glycerol backbone. PA is then transferred to the inner mitochondrial membrane to continue cardiolipin synthesis. Fourth, magnesium-dependent phosphatidate cytidylyltransferase catalyzes the conversion of PA into CDP-diacylglycerol. Fifth, CDP-diacylglycerol--glycerol-3-phosphate 3-phosphatidyltransferase synthesizes phosphatidylglycerophosphate (PGP). Sixth, phosphatidylglycerophosphatase and protein-tyrosine phosphatase dephosphorylates PGP to form phosphatidylglycerol (PG). Last, cardiolipin synthase catalyzes the synthesis of cardiolipin by transferring a phosphatidyl group from a second CDP-diacylglycerol to PG. It requires a divalent metal cation cofactor.

Proteins
Glycerol-3-phosphate dehydrogenase [NAD(+)], cytoplasmic (Gpd1, P13707); Glycerol-3-phosphate dehydrogenase [NAD(+)], cytoplasmic (Gpd1, Q5DTS5); 1-Acyl-sn-glycerol-3-phosphate acyltransferase epsilon (Agpat5, Q9D1E8); 1-acyl-sn-glycerol-3-phosphate acyltransferase epsilon (Agpat5, Q8CGN6); Phosphatidate cytidylyltransferase 2 (Cds2, Q99L43); Phosphatidate cytidylyltransferase 2 (Cds2, Q6NSU1); CDP-diacylglycerol--glycerol-3-phosphate 3-phosphatidyltransferase, mitochondrial (Pgs1, Q8BHF7); CDP-diacylglycerol--glycerol-3-phosphate 3-phosphatidyltransferase, mitochondrial (Pgs1, Q8R4R7); Phosphatidylglycerophosphatase and protein-tyrosine phosphatase 1 (Ptpmt1, Q66GT5); Phosphatidylglycerophosphatase and protein-tyrosine phosphatase 1 (Ptpmt1, Q9D622); Glycerol-3-phosphate acyltransferase; Cardiolipin synthase

Genes in the diagram
Gpam, Crls1

Metabolites
Anteisotridecanoyl-CoA; CDP-DG(a-15:0/i-20:0); CDP-DG(i-12:0/a-13:0); Coenzyme A; Cytidine monophosphate; Cytidine triphosphate; Dihydroxyacetone phosphate; Glycerol 3-phosphate; Hydrogen Ion; Isododecanoyl-CoA; LysoPA(i-12:0/0:0); NAD; NADH; PA(i-12:0/a-13:0); PG(16:0/16:0); PGP(i-12:0/a-13:0); Phosphate; Pyrophosphate; Water

Reactions among these elements
1. Dihydroxyacetone phosphate + NADH => Glycerol 3-phosphate + NAD; catalysed by Glycerol-3-phosphate dehydrogenase [NAD(+)], cytoplasmic (Gpd1)
2. Isododecanoyl-CoA + Glycerol 3-phosphate => Coenzyme A + LysoPA(i-12:0/0:0); catalysed by Glycerol-3-phosphate acyltransferase
3. LysoPA(i-12:0/0:0) + Anteisotridecanoyl-CoA => PA(i-12:0/a-13:0) + Coenzyme A; catalysed by 1-Acyl-sn-glycerol-3-phosphate acyltransferase epsilon
4. Cytidine triphosphate + PA(i-12:0/a-13:0) => Pyrophosphate + CDP-DG(i-12:0/a-13:0); catalysed by Phosphatidate cytidylyltransferase 2
5. CDP-DG(i-12:0/a-13:0) + Glycerol 3-phosphate => PGP(i-12:0/a-13:0) + Cytidine monophosphate; catalysed by CDP-diacylglycerol--glycerol-3-phosphate 3-phosphatidyltransferase, mitochondrial